# Metabolic pathways - Citrobacter braakii (part 8 of 10)
KEGG pathway cbra01100
Organism: Citrobacter braakii (Prokaryotes > Bacteria > Enterobacteria > Citrobacter)
Genes are placed on KEGG's reference pathway by orthology. The organism may not use every step.

Further reactions:
* IMP <=> Hypoxanthine. IMP + Diphosphate <=> Hypoxanthine + 5-Phospho-alpha-D-ribose 1-diphosphate (R01132, EC 2.4.2.8). Catalysed by hypoxanthine phosphoribosyltransferase: A6J81_12745.
* IMP <=> GMP. IMP + Ammonia + NADP+ <=> GMP + NADPH + H+ (R01134, EC 1.7.1.7). Catalysed by GMP reductase: A6J81_12865.
* Dimethylallyl diphosphate <=> tRNA containing 6-isopentenyladenosine. Dimethylallyl diphosphate + tRNA adenine <=> Diphosphate + tRNA containing 6-isopentenyladenosine (R01122, EC 2.5.1.75). Catalysed by tRNA dimethylallyltransferase: A6J81_14650.
* 3-Methyl-2-oxobutanoic acid <=> L-Valine. L-Valine + Pyruvate <=> 3-Methyl-2-oxobutanoic acid + L-Alanine (R01215, EC 2.6.1.66). Catalysed by valine--pyruvate aminotransferase: A6J81_18090; alanine-synthesizing transaminase: A6J81_24775.
* 2-Oxobutanoate <=> Propanoyl-CoA. 2-Oxobutanoate + CoA <=> Propanoyl-CoA + Formate (R06987, EC 2.3.1.54). Catalysed by formate C-acetyltransferase: pflB.
* alpha-D-Glucose <=> D-Fructose (R00878, EC 5.3.1.5). Catalysed by xylose isomerase: xylA (A6J81_18120).
* D-Fructose <=> D-Fructose 6-phosphate. ATP + D-Fructose <=> ADP + D-Fructose 6-phosphate (R00760, EC 2.7.1.4). Catalysed by fructokinase: A6J81_11295, A6J81_11705, A6J81_16590.
* D-Fructose 1-phosphate <=> Glycerone phosphate. D-Fructose 1-phosphate <=> Glycerone phosphate + D-Glyceraldehyde (R02568, EC 4.1.2.13). Catalysed by fructose-bisphosphate aldolase, class II: A6J81_15160, A6J81_17660, A6J81_17665, A6J81_21440; fructose-bisphosphate aldolase, class I: A6J81_00540.
* D-Fructose 1-phosphate <=> D-Fructose 1,6-bisphosphate. ATP + D-Fructose 1-phosphate <=> ADP + D-Fructose 1,6-bisphosphate (R13203, EC 2.7.1.56). Catalysed by 1-phosphofructokinase: A6J81_00155.
* D-Mannose <=> D-Mannose 6-phosphate. Protein N(pi)-phospho-L-histidine + D-Mannose <=> Protein histidine + D-Mannose 6-phosphate (R02630, EC 2.7.1.191). Catalysed by mannose PTS system EIIA component: A6J81_13260; mannose PTS system EIIAB component: A6J81_06430; mannose PTS system EIIC component: A6J81_06435, A6J81_13270; mannose PTS system EIID component: A6J81_06440.
* D-Fructose <=> D-Fructose 1-phosphate. Protein N(pi)-phospho-L-histidine + D-Fructose <=> Protein histidine + D-Fructose 1-phosphate (R03232, EC 2.7.1.202). Catalysed by fructose PTS system EIIA component: A6J81_08410, A6J81_17645; fructose PTS system EIIB component: A6J81_08405, A6J81_17650; fructose PTS system EIIBC or EIIC component: A6J81_00160, A6J81_08400, A6J81_17655.
* alpha-D-Glucose <=> beta-D-Glucose (R01602, EC 5.1.3.3). Catalysed by aldose 1-epimerase: galM, A6J81_16410, A6J81_23635.
* beta-D-Glucose <=> beta-D-Glucose 6-phosphate. ATP + beta-D-Glucose <=> ADP + beta-D-Glucose 6-phosphate (R01600, EC 2.7.1.2). Catalysed by glucokinase: A6J81_24400.
* alpha-D-Glucose 6-phosphate <=> alpha-D-Glucose. Protein N(pi)-phospho-L-histidine + D-Glucose <=> Protein histidine + alpha-D-Glucose 6-phosphate (R02738, EC 2.7.1.199). Catalysed by sugar PTS system EIIA component: A6J81_24235; glucose PTS system EIICB or EIICBA component: A6J81_07050; maltose/glucose PTS system EIICB component: A6J81_03690, A6J81_22180.
* CTP <=> CMP. CTP + H2O <=> CMP + Diphosphate (R00515, EC 3.6.1.65, 3.6.1.9, 3.6.1.-). Catalysed by nucleoside triphosphate diphosphatase: A6J81_22160; nucleoside triphosphate pyrophosphatase: A6J81_19635; (d)CTP diphosphatase: A6J81_02600.
* CMP <=> Cytosine. CMP + H2O <=> Cytosine + D-Ribose 5-phosphate (R00510, EC 3.2.2.10). Catalysed by pyrimidine/purine-5'-nucleotide nucleosidase: A6J81_22095.
* CMP <=> Cytidine. CMP + H2O <=> Cytidine + Orthophosphate (R00511, EC 3.1.3.5, 3.1.3.-). Catalysed by 5'-nucleotidase: A6J81_09740; 5'/3'-nucleotidase: A6J81_22265; pyrimidine 5'-nucleotidase: A6J81_13600; 5'-nucleotidase / UDP-sugar diphosphatase: ushA.
* Cytidine <=> Uridine. Cytidine + H2O <=> Uridine + Ammonia (R01878, EC 3.5.4.5). Catalysed by cytidine deaminase: A6J81_00310.
* Uridine <=> Uracil. Uridine + H2O <=> Uracil + D-Ribose (R01080, EC 3.2.2.3, 3.2.2.8). Catalysed by pyrimidine-specific ribonucleoside hydrolase: A6J81_09850; non-specific riboncleoside hydrolase: A6J81_13290.
* Uracil <=> Cytosine. Cytosine + H2O <=> Uracil + Ammonia (R00974, EC 3.5.4.1). Catalysed by cytosine/creatinine deaminase: A6J81_19780.
* Uracil <=> Pseudouridine 5'-phosphate. Uracil + D-Ribose 5-phosphate <=> Pseudouridine 5'-phosphate + H2O (R01055, EC 4.2.1.70). Catalysed by pseudouridylate synthase: A6J81_00195.
* Cytidine <=> Cytosine. Cytidine + H2O <=> Cytosine + D-Ribose (R02137, EC 3.2.2.8). Catalysed by pyrimidine-specific ribonucleoside hydrolase: A6J81_09850; non-specific riboncleoside hydrolase: A6J81_13290.
* Cytidine <=> Cytosine. Cytidine + Orthophosphate <=> Cytosine + alpha-D-Ribose 1-phosphate (R02296, EC 2.4.2.2). Catalysed by purine/pyrimidine-nucleoside phosphorylase: A6J81_11305.
* CMP <=> Cytidine. ATP + Cytidine <=> ADP + CMP (R00513, EC 2.7.1.48). Catalysed by uridine kinase: A6J81_00735.
* CMP <=> Cytidine. UTP + Cytidine <=> UDP + CMP (R00516). Catalysed by uridine kinase: A6J81_00735.
* CMP <=> Cytidine. GTP + Cytidine <=> GDP + CMP (R00517, EC 2.7.1.48). Catalysed by uridine kinase: A6J81_00735.
* CMP <=> Cytidine. dATP + Cytidine <=> dADP + CMP (R01548). Catalysed by uridine kinase: A6J81_00735.
* CMP <=> Cytidine. dGTP + Cytidine <=> dGDP + CMP (R02091). Catalysed by uridine kinase: A6J81_00735.
* CMP <=> Cytidine. dCTP + Cytidine <=> dCDP + CMP (R02371). Catalysed by uridine kinase: A6J81_00735.
* CMP <=> Cytidine. dUTP + Cytidine <=> dUDP + CMP (R02372). Catalysed by uridine kinase: A6J81_00735.
* CDP <=> CMP. ATP + CMP <=> ADP + CDP (R00512, EC 2.7.4.25). Catalysed by CMP/dCMP kinase: A6J81_08215.
* dCTP <=> dCMP. dCTP + H2O <=> dCMP + Diphosphate (R01668, EC 3.6.1.65). Catalysed by (d)CTP diphosphatase: A6J81_02600.
* dCTP <=> dUTP. dCTP + H2O <=> dUTP + Ammonia (R02325, EC 3.5.4.13). Catalysed by dCTP deaminase: A6J81_00740.
* dUDP <=> dUMP. ATP + dUMP <=> ADP + dUDP (R02098, EC 2.7.4.9). Catalysed by dTMP kinase: A6J81_07065.
* dUTP <=> UTP. UTP + Formate <=> dUTP + CO2 + H2O (R11635, EC 1.1.98.6). Catalysed by ribonucleoside-triphosphate reductase (formate): A6J81_14150.
* CTP <=> dCTP. CTP + Formate <=> dCTP + CO2 + H2O (R11636, EC 1.1.98.6). Catalysed by ribonucleoside-triphosphate reductase (formate): A6J81_14150.
* (S)-5-Amino-3-oxohexanoic acid <=> L-3-Aminobutyryl-CoA. (S)-5-Amino-3-oxohexanoic acid + Acetyl-CoA <=> L-3-Aminobutyryl-CoA + Acetoacetate (R10564, EC 2.3.1.247). Catalysed by 3-keto-5-aminohexanoate cleavage enzyme: A6J81_09420.
* L-Serine <=> D-Serine (R00589, EC 5.1.1.10). Catalysed by amino-acid racemase: A6J81_21840.
* D-Serine <=> Pyruvate. D-Serine <=> Pyruvate + Ammonia (R00221, EC 4.3.1.18). Catalysed by D-serine dehydratase: dsdA (A6J81_17370).
* L-Serine <=> Dehydroalanine. L-Serine <=> Dehydroalanine + H2O (R00590, EC 4.3.1.17). Catalysed by L-serine dehydratase: A6J81_00245, A6J81_06410, A6J81_20330, A6J81_22085.
* L-Serine <=> 5,10-Methylenetetrahydromethanopterin. L-Serine + 5,6,7,8-Tetrahydromethanopterin <=> 5,10-Methylenetetrahydromethanopterin + Glycine + H2O (R09099, EC 2.1.2.1). Catalysed by glycine hydroxymethyltransferase: A6J81_23605.
* D-Glycerate <=> 2-Hydroxy-3-oxopropanoate. D-Glycerate + NAD+ <=> 2-Hydroxy-3-oxopropanoate + NADH + H+ (R01745, EC 1.1.1.60). Catalysed by 2-hydroxy-3-oxopropionate reductase: A6J81_10590, A6J81_20275.
* D-Glycerate <=> 2-Hydroxy-3-oxopropanoate. D-Glycerate + NADP+ <=> 2-Hydroxy-3-oxopropanoate + NADPH + H+ (R01747, EC 1.1.1.60). Catalysed by 2-hydroxy-3-oxopropionate reductase: A6J81_10590, A6J81_20275.
* Chitin <=> N-Acetyl-D-glucosamine. Chitin + H2O <=> N-Acetyl-D-glucosamine + Chitin (R01206, EC 3.2.1.14). Catalysed by chitinase: A6J81_02515.
* Chitin <=> Chitobiose. Chitin + H2O <=> Chitobiose + Chitin (R02334, EC 3.2.1.14). Catalysed by chitinase: A6J81_02515.
* Chitobiose <=> N-Acetyl-D-glucosamine. Chitobiose + H2O <=> 2 N-Acetyl-D-glucosamine (R00022, EC 3.2.1.52). Catalysed by beta-N-acetylhexosaminidase: A6J81_06910.
* Uroporphyrinogen I <=> Coproporphyrinogen I. Uroporphyrinogen I <=> Coproporphyrinogen I + 4 CO2 (R04972, EC 4.1.1.37). Catalysed by uroporphyrinogen decarboxylase: A6J81_15700.
* Heme <=> Heme O. Heme + H2O + trans,trans-Farnesyl diphosphate <=> Heme O + Diphosphate (R07411, EC 2.5.1.141). Catalysed by heme o synthase: A6J81_11070.
* Hydroxyproline <=> L-1-Pyrroline-3-hydroxy-5-carboxylate. Hydroxyproline + NAD+ <=> L-1-Pyrroline-3-hydroxy-5-carboxylate + NADH + H+ (R03291, EC 1.5.1.2). Catalysed by pyrroline-5-carboxylate reductase: A6J81_11330.
* Hydroxyproline <=> L-1-Pyrroline-3-hydroxy-5-carboxylate. Hydroxyproline + NADP+ <=> L-1-Pyrroline-3-hydroxy-5-carboxylate + NADPH + H+ (R03293, EC 1.5.1.2). Catalysed by pyrroline-5-carboxylate reductase: A6J81_11330.
* alpha-D-Ribose 1-phosphate <=> D-Ribose 5-phosphate (R01057, EC 5.4.2.2, 5.4.2.7). Catalysed by phosphoglucomutase: A6J81_09660; phosphopentomutase: deoB (A6J81_13550), A6J81_19020.
* UMP <=> UTP. UTP + H2O <=> UMP + Diphosphate (R00662, EC 3.6.1.9, 3.6.1.-). Catalysed by nucleoside triphosphate diphosphatase: A6J81_22160; nucleoside triphosphate pyrophosphatase: A6J81_19635; UTP pyrophosphatase: A6J81_20440.
* UMP <=> Uridine. UMP + H2O <=> Uridine + Orthophosphate (R00963, EC 3.1.3.5, 3.1.3.-). Catalysed by 5'-nucleotidase: A6J81_09740; 5'/3'-nucleotidase: A6J81_22265; pyrimidine 5'-nucleotidase: A6J81_13600; 5'-nucleotidase / UDP-sugar diphosphatase: ushA.
* UMP <=> Uracil. UMP + Diphosphate <=> Uracil + 5-Phospho-alpha-D-ribose 1-diphosphate (R00966, EC 2.4.2.9). Catalysed by uracil phosphoribosyltransferase: A6J81_23910.
* UMP <=> Uridine. UTP + Uridine <=> UDP + UMP (R00967). Catalysed by uridine kinase: A6J81_00735.
* UMP <=> Uridine. GTP + Uridine <=> GDP + UMP (R00968, EC 2.7.1.48). Catalysed by uridine kinase: A6J81_00735.
* UMP <=> Uridine. ITP + Uridine <=> IDP + UMP (R00970). Catalysed by uridine kinase: A6J81_00735.
* UMP <=> Uridine. dGTP + Uridine <=> dGDP + UMP (R01880). Catalysed by uridine kinase: A6J81_00735.
* UMP <=> Uridine. dTTP + Uridine <=> dTDP + UMP (R02097). Catalysed by uridine kinase: A6J81_00735.
* UMP <=> Uridine. dCTP + Uridine <=> dCDP + UMP (R02327). Catalysed by uridine kinase: A6J81_00735.
* UMP <=> Uridine. dUTP + Uridine <=> dUDP + UMP (R02332). Catalysed by uridine kinase: A6J81_00735.
* UMP <=> Uracil. UMP + H2O <=> Uracil + D-Ribose 5-phosphate (R12955, EC 3.2.2.10). Catalysed by pyrimidine/purine-5'-nucleotide nucleosidase: A6J81_22095.
* Riboflavin <=> FMN. FMN + H2O <=> Riboflavin + Orthophosphate (R00548, EC 3.1.3.102, 3.1.3.2). Catalysed by acid phosphatase (class B): aphA (A6J81_15325); FMN hydrolase / 5-amino-6-(5-phospho-D-ribitylamino)uracil phosphatase: A6J81_08750; FMN hydrolase / 5-amino-6-(5-phospho-D-ribitylamino)uracil phosphatase: A6J81_16730.
* Thiamin diphosphate <=> Thiamin monophosphate. Thiamin diphosphate + H2O <=> Thiamin monophosphate + Orthophosphate (R00615, EC 3.6.1.-). Catalysed by ribosome biogenesis GTPase / thiamine phosphate phosphatase: A6J81_14700.
* Thiamin diphosphate <=> Thiamin triphosphate. Thiamin diphosphate + ADP <=> Thiamin triphosphate + AMP (R11319, EC 2.7.4.3). Catalysed by adenylate kinase: A6J81_10790.
* Inositol 1-phosphate <=> myo-Inositol. Inositol 1-phosphate + H2O <=> myo-Inositol + Orthophosphate (R01185, EC 3.1.3.25). Catalysed by myo-inositol-1(or 4)-monophosphatase: A6J81_23690.
* myo-Inositol <=> 2,4,6/3,5-Pentahydroxycyclohexanone. myo-Inositol + NAD+ <=> 2,4,6/3,5-Pentahydroxycyclohexanone + NADH + H+ (R01183, EC 1.1.1.18). Catalysed by myo-inositol 2-dehydrogenase / D-chiro-inositol 1-dehydrogenase: iolG (A6J81_23175).
* 2,4,6/3,5-Pentahydroxycyclohexanone <=> 3D-3,5/4-Trihydroxycyclohexane-1,2-dione. 2,4,6/3,5-Pentahydroxycyclohexanone <=> 3D-3,5/4-Trihydroxycyclohexane-1,2-dione + H2O (R02782, EC 4.2.1.44). Catalysed by inosose dehydratase: iolE (A6J81_23205).
* 3D-3,5/4-Trihydroxycyclohexane-1,2-dione <=> 5-Deoxy-D-glucuronate. 3D-3,5/4-Trihydroxycyclohexane-1,2-dione + H2O <=> 5-Deoxy-D-glucuronate (R08603, EC 3.7.1.22). Catalysed by 3D-(3,5/4)-trihydroxycyclohexane-1,2-dione acylhydrolase (decyclizing): iolD (A6J81_23170).
* 5-Deoxy-D-glucuronate <=> 2-Deoxy-5-keto-D-gluconic acid (R08503, EC 5.3.1.30). Catalysed by 5-deoxy-glucuronate isomerase: iolB (A6J81_23210).
* Menaquinone <=> Menaquinol. Menaquinone + H+ + NADH <=> Menaquinol + NAD+ (R02964, EC 1.6.5.2). Catalysed by NAD(P)H dehydrogenase (quinone): A6J81_07585; NAD(P)H dehydrogenase (quinone): A6J81_14440.
* 2-Polyprenyl-6-methoxyphenol <=> 2-Polyprenyl-6-methoxy-1,4-benzoquinone. 2-Polyprenyl-6-methoxyphenol + Oxygen <=> 2-Polyprenyl-6-methoxy-1,4-benzoquinone + H2O (R08773, EC 1.14.13.-). Catalysed by 2-octaprenyl-6-methoxyphenol hydroxylase: A6J81_21540.
* 2-Polyprenyl-6-methoxy-1,4-benzoquinone <=> 2-Polyprenyl-3-methyl-6-methoxy-1,4-benzoquinone. 2-Polyprenyl-6-methoxy-1,4-benzoquinone + S-Adenosyl-L-methionine <=> 2-Polyprenyl-3-methyl-6-methoxy-1,4-benzoquinone + S-Adenosyl-L-homocysteine (R08774). Catalysed by demethylmenaquinone methyltransferase / 2-methoxy-6-polyprenyl-1,4-benzoquinol methylase: A6J81_16640.
* 2-Polyprenyl-3-methyl-6-methoxy-1,4-benzoquinone <=> 2-Polyprenyl-3-methyl-5-hydroxy-6-methoxy-1,4-benzoquinone. 2-Polyprenyl-3-methyl-6-methoxy-1,4-benzoquinone + Reduced acceptor + Oxygen <=> 2-Polyprenyl-3-methyl-5-hydroxy-6-methoxy-1,4-benzoquinone + Acceptor + H2O (R08775, EC 1.14.13.-). Catalysed by 3-demethoxyubiquinol 3-hydroxylase: A6J81_09790.
* Links Ubiquinol and Ubiquinone. 2 Ubiquinol + Oxygen + 4 H+ <=> 2 Ubiquinone + 2 H2O + 4 H+ (R11325, EC 7.1.1.7). Catalysed by cytochrome bd ubiquinol oxidase subunit I: A6J81_04660, A6J81_09330; cytochrome bd ubiquinol oxidase subunit II: cydB (A6J81_04665), cydB (A6J81_09325).
* Links Ubiquinol and Ubiquinone. 2 Ubiquinol + Oxygen + 8 H+ <=> 2 Ubiquinone + 2 H2O + 8 H+ (R11335, EC 7.1.1.3). Catalysed by cytochrome o ubiquinol oxidase subunit II: A6J81_11050; cytochrome o ubiquinol oxidase subunit I: A6J81_11055.
* L-Homocysteine <=> L-Methionine. S-Methyl-L-methionine + L-Homocysteine <=> 2 L-Methionine (R11063, EC 2.1.1.10). Catalysed by homocysteine S-methyltransferase: A6J81_11460.
* meso-2,6-Diaminoheptanedioate <=> UDP-N-acetylmuramoyl-L-alanyl-gamma-D-glutamyl-meso-2,6-diaminopimelate. ATP + UDP-N-acetylmuramoyl-L-alanyl-D-glutamate + meso-2,6-Diaminoheptanedioate <=> ADP + Orthophosphate + UDP-N-acetylmuramoyl-L-alanyl-gamma-D-glutamyl-meso-2,6-diaminopimelate (R02788, EC 6.3.2.13). Catalysed by UDP-N-acetylmuramoyl-L-alanyl-D-glutamate--2,6-diaminopimelate ligase: A6J81_12955.
* UDP-N-acetylmuramoyl-L-alanyl-gamma-D-glutamyl-meso-2,6-diaminopimelate <=> UDP-N-acetylmuramoyl-L-alanyl-D-glutamyl-6-carboxy-L-lysyl-D-alanyl-D-alanine. ATP + UDP-N-acetylmuramoyl-L-alanyl-gamma-D-glutamyl-meso-2,6-diaminopimelate + D-Alanyl-D-alanine <=> ADP + Orthophosphate + UDP-N-acetylmuramoyl-L-alanyl-D-glutamyl-6-carboxy-L-lysyl-D-alanyl-D-alanine (R04617, EC 6.3.2.10). Catalysed by UDP-N-acetylmuramoyl-tripeptide--D-alanyl-D-alanine ligase: A6J81_12950.
* UDP-N-acetylmuramoyl-L-alanyl-D-glutamyl-6-carboxy-L-lysyl-D-alanyl-D-alanine <=> Undecaprenyl-diphospho-N-acetylmuramoyl-L-alanyl-D-glutamyl-meso-2,6-diaminopimeloyl-D-alanyl-D-alanine. UDP-N-acetylmuramoyl-L-alanyl-D-glutamyl-6-carboxy-L-lysyl-D-alanyl-D-alanine + di-trans,poly-cis-Undecaprenyl phosphate <=> UMP + Undecaprenyl-diphospho-N-acetylmuramoyl-L-alanyl-D-glutamyl-meso-2,6-diaminopimeloyl-D-alanyl-D-alanine (R05630, EC 2.7.8.13). Catalysed by phospho-N-acetylmuramoyl-pentapeptide-transferase: A6J81_12945.
* Undecaprenyl-diphospho-N-acetylmuramoyl-L-alanyl-D-glutamyl-meso-2,6-diaminopimeloyl-D-alanyl-D-alanine <=> Undecaprenyl-diphospho-N-acetylmuramoyl-(N-acetylglucosamine)-L-alanyl-D-glutamyl-meso-2,6-diaminopimeloyl-D-alanyl-D-alanine. Undecaprenyl-diphospho-N-acetylmuramoyl-L-alanyl-D-glutamyl-meso-2,6-diaminopimeloyl-D-alanyl-D-alanine + UDP-N-acetyl-alpha-D-glucosamine <=> Undecaprenyl-diphospho-N-acetylmuramoyl-(N-acetylglucosamine)-L-alanyl-D-glutamyl-meso-2,6-diaminopimeloyl-D-alanyl-D-alanine + UDP (R05032, EC 2.4.1.227). Catalysed by UDP-N-acetylglucosamine--N-acetylmuramyl-(pentapeptide) pyrophosphoryl-undecaprenol N-acetylglucosamine transferase: murG (A6J81_12930).
* UDP-glucose <=> D-Glucose 1-phosphate. UDP-glucose + H2O <=> UMP + D-Glucose 1-phosphate (R00287, EC 3.6.1.9). Catalysed by nucleoside triphosphate diphosphatase: A6J81_22160.
* Sucrose <=> D-Glucose + D-Fructose. Sucrose + H2O <=> D-Fructose + D-Glucose (R00801, EC 3.2.1.20, 3.2.1.26). Catalysed by alpha-glucosidase: A6J81_11250; beta-fructofuranosidase: A6J81_11715, A6J81_11725.
* alpha,alpha-Trehalose <=> D-Glucose. alpha,alpha-Trehalose + H2O <=> 2 D-Glucose (R00010, EC 3.2.1.28). Catalysed by alpha,alpha-trehalase: treA (A6J81_06205), treF (A6J81_18415).
* UDP-glucose <=> alpha,alpha'-Trehalose 6-phosphate. UDP-glucose + alpha-D-Glucose 6-phosphate <=> UDP + alpha,alpha'-Trehalose 6-phosphate (R02737, EC 2.4.1.15). Catalysed by trehalose 6-phosphate synthase: A6J81_01620.
* alpha,alpha'-Trehalose 6-phosphate <=> D-Glucose. H2O + alpha,alpha'-Trehalose 6-phosphate <=> D-Glucose + D-Glucose 6-phosphate (R00837, EC 3.2.1.93). Catalysed by trehalose-6-phosphate hydrolase: treC (A6J81_14145).
* alpha,alpha'-Trehalose 6-phosphate <=> alpha,alpha-Trehalose. alpha,alpha'-Trehalose 6-phosphate + H2O <=> alpha,alpha-Trehalose + Orthophosphate (R02778, EC 3.1.3.12). Catalysed by trehalose 6-phosphate phosphatase: A6J81_01615.
* Cellobiose <=> D-Glucose. Cellobiose + H2O <=> 2 D-Glucose (R00306, EC 3.2.1.21). Catalysed by beta-glucosidase: A6J81_00395.
* Cellodextrin <=> Cellobiose. Cellodextrin + (n-2) H2O <=> (n-2) D-Glucose + Cellobiose (R02887, EC 3.2.1.21). Catalysed by beta-glucosidase: A6J81_00395.
* beta-D-Glucoside <=> D-Glucose. beta-D-Glucoside + H2O <=> D-Glucose + ROH (R03527, EC 3.2.1.21). Catalysed by beta-glucosidase: A6J81_00395.
* D-Glucarate <=> 5-Dehydro-4-deoxy-D-glucarate. D-Glucarate <=> 5-Dehydro-4-deoxy-D-glucarate + H2O (R02752, EC 4.2.1.40). Catalysed by glucarate dehydratase: gudD (A6J81_22135).
* 5-Dehydro-4-deoxy-D-glucarate <=> 2-Hydroxy-3-oxopropanoate. 5-Dehydro-4-deoxy-D-glucarate <=> Pyruvate + 2-Hydroxy-3-oxopropanoate (R02754, EC 4.1.2.20). Catalysed by 2-dehydro-3-deoxyglucarate aldolase: A6J81_20270.
* D-Glucarate <=> 2-Dehydro-3-deoxy-D-glucarate. D-Glucarate <=> 2-Dehydro-3-deoxy-D-glucarate + H2O (R08056, EC 4.2.1.40). Catalysed by glucarate dehydratase: gudD.
* 3-Dehydro-L-gulonate <=> (4R,5S)-4,5,6-Trihydroxy-2,3-dioxohexanoate. 3-Dehydro-L-gulonate + NAD+ <=> (4R,5S)-4,5,6-Trihydroxy-2,3-dioxohexanoate + NADH + H+ (R02637, EC 1.1.1.130). Catalysed by 3-dehydro-L-gulonate 2-dehydrogenase: A6J81_18070.
* 3-Dehydro-L-gulonate <=> (4R,5S)-4,5,6-Trihydroxy-2,3-dioxohexanoate. 3-Dehydro-L-gulonate + NADP+ <=> (4R,5S)-4,5,6-Trihydroxy-2,3-dioxohexanoate + NADPH + H+ (R02639, EC 1.1.1.130). Catalysed by 3-dehydro-L-gulonate 2-dehydrogenase: A6J81_18070.
* 3-Dehydro-L-gulonate <=> 3-Dehydro-L-gulonate 6-phosphate. 3-Dehydro-L-gulonate + ATP <=> 3-Dehydro-L-gulonate 6-phosphate + ADP (R07127, EC 2.7.1.53). Catalysed by L-xylulokinase: A6J81_18050.
* L-Xylulose <=> L-Xylulose 5-phosphate. ATP + L-Xylulose <=> ADP + L-Xylulose 5-phosphate (R01901, EC 2.7.1.53). Catalysed by L-xylulokinase: A6J81_18050.
* L-Xylulose <=> L-Xylulose 1-phosphate. ATP + L-Xylulose <=> ADP + L-Xylulose 1-phosphate (R01902, EC 2.7.1.5). Catalysed by rhamnulokinase: A6J81_16235.
* L-Xylulose 1-phosphate <=> Glycolaldehyde. L-Xylulose 1-phosphate <=> Glycerone phosphate + Glycolaldehyde (R01785, EC 4.1.2.19). Catalysed by rhamnulose-1-phosphate aldolase: A6J81_16245.
* L-Arabinose <=> L-Ribulose (R01761, EC 5.3.1.4). Catalysed by L-arabinose isomerase: A6J81_13080, A6J81_16210.
* O-Succinyl-L-homoserine <=> 2-Oxobutanoate. O-Succinyl-L-homoserine + H2O <=> 2-Oxobutanoate + Succinate + Ammonia (R00999, EC 2.5.1.48). Catalysed by cystathionine gamma-synthase: A6J81_16015.
* O-Succinyl-L-homoserine <=> L-Homocysteine. O-Succinyl-L-homoserine + Hydrogen sulfide <=> L-Homocysteine + Succinate (R01288, EC 2.5.1.48). Catalysed by cystathionine gamma-synthase: A6J81_16015.
* Indolepyruvate <=> Indole-3-acetaldehyde. Indolepyruvate <=> Indole-3-acetaldehyde + CO2 (R01974, EC 4.1.1.74). Catalysed by indolepyruvate decarboxylase: A6J81_24390.
* 3-Hydroxyanthranilate <=> Cinnavalininate. 2 3-Hydroxyanthranilate + 4 Oxygen <=> Cinnavalininate + 2 Superoxide + 2 Hydrogen peroxide + 2 H+ (R02670, EC 1.11.1.21, 1.11.1.6). Catalysed by catalase: A6J81_02755; catalase-peroxidase: katG.
* Nicotinate D-ribonucleotide <=> Nicotinate. Nicotinate D-ribonucleotide + Diphosphate + ADP + Orthophosphate <=> Nicotinate + 5-Phospho-alpha-D-ribose 1-diphosphate + ATP + H2O + H+ (R01724, EC 6.3.4.21). Catalysed by nicotinate phosphoribosyltransferase: pncB (A6J81_08110).
* Nicotinate <=> Nicotinamide. Nicotinamide + H2O <=> Nicotinate + Ammonia (R01268, EC 3.5.1.19). Catalysed by nicotinamidase/pyrazinamidase: A6J81_02560.
* Nicotinate D-ribonucleotide <=> Deamino-NAD+. Deamino-NAD+ + H2O <=> AMP + Nicotinate D-ribonucleotide (R03004, EC 3.6.1.22, 3.6.1.9). Catalysed by NAD+ diphosphatase: A6J81_15705; nucleoside triphosphate diphosphatase: A6J81_22160.
* Nicotinate D-ribonucleotide <=> Nicotinate D-ribonucleoside. Nicotinate D-ribonucleotide + H2O <=> Nicotinate D-ribonucleoside + Orthophosphate (R03346, EC 3.1.3.5). Catalysed by 5'-nucleotidase: A6J81_09740; 5'/3'-nucleotidase: A6J81_22265; 5'-nucleotidase / UDP-sugar diphosphatase: ushA.
* Nicotinate D-ribonucleoside <=> Nicotinate. Nicotinate D-ribonucleoside + Orthophosphate <=> Nicotinate + alpha-D-Ribose 1-phosphate + H+ (R02295, EC 2.4.2.1). Catalysed by purine-nucleoside phosphorylase: A6J81_24290; purine-nucleoside phosphorylase: deoD.
* NAD+ <=> NADP+. ATP + NAD+ <=> ADP + NADP+ (R00104, EC 2.7.1.23). Catalysed by NAD+ kinase: A6J81_23290.
* NAD+ <=> NADP+. NADPH + NAD+ <=> NADP+ + NADH (R00112, EC 1.6.1.1). Catalysed by NAD(P) transhydrogenase: A6J81_15895.
* NAD+ <=> Nicotinamide. NAD+ + Histone N6-acetyl-L-lysine + H2O <=> Nicotinamide + Histone-L-lysine + O-Acetyl-ADP-ribose + H+ (R10633, EC 2.3.1.286). Catalysed by NAD-dependent protein deacetylase/lipoamidase: A6J81_06840.
* NAD+ <=> Nicotinamide. NAD+ + Protein N6-acetyl-L-lysine + H2O <=> Nicotinamide + Protein lysine + O-Acetyl-ADP-ribose + H+ (R10634, EC 2.3.1.286). Catalysed by NAD-dependent protein deacetylase/lipoamidase: A6J81_06840.
* NAD+ <=> NADP+. NADPH + NAD+ + H+ <=> NADP+ + NADH + H+ (R13176, EC 7.1.1.1). Catalysed by proton-translocating NAD(P)+ transhydrogenase subunit alpha: pntA (A6J81_03785); proton-translocating NAD(P)+ transhydrogenase subunit beta: A6J81_03790.
* dGDP <=> dGTP. dGTP + Pyruvate <=> dGDP + Phosphoenolpyruvate (R01858, EC 2.7.1.40). Catalysed by pyruvate kinase: pyk, A6J81_03080.
* dGDP <=> dGMP. ATP + dGMP <=> ADP + dGDP (R02090, EC 2.7.4.8). Catalysed by guanylate kinase: A6J81_17710.
* dCDP <=> dCMP. ATP + dCMP <=> ADP + dCDP (R01665, EC 2.7.4.25). Catalysed by CMP/dCMP kinase: A6J81_08215.
* L-Galactonate <=> D-Tagaturonate. L-Galactonate + NAD+ <=> D-Tagaturonate + NADH + H+ (R12146, EC 1.1.1.414). Catalysed by L-galactonate 5-dehydrogenase: A6J81_13705.
* L-Alanine <=> D-Alanine (R00401, EC 5.1.1.1). Catalysed by alanine racemase: alr (A6J81_06270), alr (A6J81_15335).
* Formate <=> CO2. Formate + NAD+ <=> H+ + CO2 + NADH (R00519, EC 1.17.1.9). Catalysed by formate dehydrogenase major subunit: A6J81_16315, fdnG (A6J81_16320); formate dehydrogenase iron-sulfur subunit: fdxH (A6J81_16325); formate dehydrogenase subunit gamma: A6J81_16330.
* L-Citrulline <=> L-Arginine. L-Arginine + H2O <=> L-Citrulline + Ammonia (R00552, EC 3.5.3.6). Catalysed by arginine deiminase: arcA (A6J81_14070).
* L-Arginine <=> D-Arginine (R00567, EC 5.1.1.10). Catalysed by amino-acid racemase: A6J81_21840.
* Indole <=> L-Tryptophan. L-Serine + Indole <=> L-Tryptophan + H2O (R00674, EC 4.2.1.20). Catalysed by tryptophan synthase alpha chain: A6J81_05370; tryptophan synthase beta chain: trpB.
* 3-Dehydroshikimate <=> Shikimate. Shikimate + NAD+ <=> 3-Dehydroshikimate + NADH + H+ (R06847, EC 1.1.1.282). Catalysed by quinate/shikimate dehydrogenase: A6J81_02970.
* Pyridoxal phosphate <=> Pyridoxamine phosphate. Pyridoxamine phosphate + H2O + Oxygen <=> Pyridoxal phosphate + Ammonia + Hydrogen peroxide (R00277, EC 1.4.3.5). Catalysed by pyridoxamine 5'-phosphate oxidase: pdxH.
* Pyridoxamine phosphate <=> Pyridoxamine. ATP + Pyridoxamine <=> ADP + Pyridoxamine phosphate (R02493, EC 2.7.1.35). Catalysed by pyridoxine kinase: A6J81_03595, A6J81_13910, pdxK.
* D-Glucono-1,5-lactone <=> D-Glucose. D-Glucose + Ubiquinone <=> D-Glucono-1,5-lactone + Ubiquinol (R06620, EC 1.1.5.2). Catalysed by quinoprotein glucose dehydrogenase: A6J81_12750.
* D-Gluconic acid <=> 6-Phospho-D-gluconate. ATP + D-Gluconic acid <=> ADP + 6-Phospho-D-gluconate (R01737, EC 2.7.1.12). Catalysed by gluconokinase: idnK (A6J81_13975), A6J81_18760.
* 2-Dehydro-3-deoxy-D-gluconate <=> (4S)-4,6-Dihydroxy-2,5-dioxohexanoate. 2-Dehydro-3-deoxy-D-gluconate + NAD+ <=> (4S)-4,6-Dihydroxy-2,5-dioxohexanoate + NADH + H+ (R01542, EC 1.1.1.127). Catalysed by 2-dehydro-3-deoxy-D-gluconate 5-dehydrogenase: kduD (A6J81_02775), kduD (A6J81_21820).
* O-Phospho-L-serine <=> L-Cysteine. O-Phospho-L-serine + Hydrogen sulfide <=> L-Cysteine + Orthophosphate (R07274, EC 2.5.1.47). Catalysed by cysteine synthase: A6J81_10970, cysK.
* Thiamine <=> Thiamin monophosphate. ATP + Thiamine <=> ADP + Thiamin monophosphate (R02134, EC 2.7.1.89). Catalysed by thiamine kinase: A6J81_06915.
* Thymine <=> Thymidine. Thymidine + Orthophosphate <=> Thymine + 2-Deoxy-D-ribose 1-phosphate (R01570, EC 2.4.2.2, 2.4.2.4). Catalysed by thymidine phosphorylase: deoA (A6J81_13555); purine/pyrimidine-nucleoside phosphorylase: A6J81_11305.
* Thymidine <=> dTMP. ATP + Thymidine <=> ADP + dTMP (R01567, EC 2.7.1.21). Catalysed by thymidine kinase: A6J81_05805.
* dTTP <=> dTMP. dTTP + H2O <=> dTMP + Diphosphate (R11323, EC 3.6.1.9, 3.6.1.-). Catalysed by nucleoside triphosphate diphosphatase: A6J81_22160; nucleoside triphosphate pyrophosphatase: A6J81_19635.
* dTMP <=> Thymine. dTMP + H2O <=> Thymine + 2-Deoxy-D-ribose 1-phosphate (R12956, EC 3.2.2.10). Catalysed by pyrimidine/purine-5'-nucleotide nucleosidase: A6J81_22095.
* Thymidine <=> dTMP. dTMP + H2O <=> Thymidine + Orthophosphate (R01569, EC 3.1.3.5, 3.1.3.89, 3.1.3.-). Catalysed by 5'-nucleotidase: A6J81_09740; 5'/3'-nucleotidase: A6J81_22265; 5'-deoxynucleotidase: A6J81_24770; pyrimidine 5'-nucleotidase: A6J81_13600; 5'-nucleotidase / UDP-sugar diphosphatase: ushA.
* 7,8-Diaminononanoate <=> 8-Amino-7-(carboxyamino)nonanoate. 7,8-Diaminononanoate + CO2 <=> 8-Amino-7-(carboxyamino)nonanoate (R12933, EC 6.3.3.3). Catalysed by dethiobiotin synthetase: A6J81_03885, A6J81_09105.
* 3-Hydroxypimeloyl-CoA <=> 3-Oxopimeloyl-CoA. 3-Hydroxypimeloyl-CoA + NAD+ <=> 3-Oxopimeloyl-CoA + NADH + H+ (R05305, EC 1.1.1.35). Catalysed by 3-hydroxyacyl-CoA dehydrogenase / enoyl-CoA hydratase / 3-hydroxybutyryl-CoA epimerase: fadJ; 3-hydroxyacyl-CoA dehydrogenase / enoyl-CoA hydratase / 3-hydroxybutyryl-CoA epimerase / enoyl-CoA isomerase: fadB.
* 3-Oxopimeloyl-CoA <=> Glutaryl-CoA. 3-Oxopimeloyl-CoA + CoA <=> Glutaryl-CoA + Acetyl-CoA (R05586, EC 2.3.1.16). Catalysed by acetyl-CoA acyltransferase: fadA, fadI.
* Biotin <=> Biotinyl-5'-AMP. ATP + Biotin <=> Diphosphate + Biotinyl-5'-AMP (R01074, EC 6.3.4.15). Catalysed by BirA family transcriptional regulator, biotin operon repressor / biotin---[acetyl-CoA-carboxylase] ligase: A6J81_15835.
* Biotinyl-5'-AMP <=> Holo-[carboxylase]. Biotinyl-5'-AMP + Apo-[carboxylase] <=> AMP + Holo-[carboxylase] (R05145, EC 6.3.4.15). Catalysed by BirA family transcriptional regulator, biotin operon repressor / biotin---[acetyl-CoA-carboxylase] ligase: A6J81_15835.
* Allantoate <=> (S)-Ureidoglycine. Allantoate + H2O <=> (S)-Ureidoglycine + Ammonia + CO2 (R02423, EC 3.5.3.9). Catalysed by allantoate deiminase: A6J81_10555.
* (S)-Ureidoglycine <=> (S)-Ureidoglycolate. (S)-Ureidoglycine + H2O <=> (S)-Ureidoglycolate + Ammonia (R05554, EC 3.5.3.26). Catalysed by (S)-ureidoglycine aminohydrolase: A6J81_10560.
* (S)-Ureidoglycolate <=> Urea. (S)-Ureidoglycolate <=> Glyoxylate + Urea (R00776, EC 4.3.2.3). Catalysed by ureidoglycolate lyase: A6J81_10610.
